# Toluene degradation - Burkholderia cenocepacia J2315
KEGG pathway bcj00623
Organism: Burkholderia cenocepacia J2315 (Prokaryotes > Bacteria > Betaproteobacteria > Burkholderia)
Derived from the reference map by orthology, which does not show that the pathway is active here.
Class: Metabolism > Xenobiotics biodegradation and metabolism

[Reactions]
Benzaldehyde => Benzoate. Benzaldehyde + NAD+ + H2O <=> Benzoate + NADH + H+ (R01419, EC 1.2.1.28). Catalysed by benzaldehyde dehydrogenase (NAD): BCAL2795.
3-Hydroxybenzaldehyde => 3-Hydroxybenzoate. 3-Hydroxybenzaldehyde + NAD+ + H2O <=> 3-Hydroxybenzoate + NADH + H+ (R07667, EC 1.2.1.28). Catalysed by benzaldehyde dehydrogenase (NAD): BCAL2795.
4-Hydroxybenzaldehyde => 4-Hydroxybenzoate. 4-Hydroxybenzaldehyde + NAD+ + H2O <=> 4-Hydroxybenzoate + NADH + H+ (R01293, EC 1.2.1.28). Catalysed by benzaldehyde dehydrogenase (NAD): BCAL2795.
4-Methylcatechol => 3-Methyl-cis,cis-hexadienedioate. 4-Methylcatechol + Oxygen <=> 3-Methyl-cis,cis-hexadienedioate (R05299, EC 1.13.11.1). Catalysed by catechol 1,2-dioxygenase: catA1 (BCAM0804), catA2 (BCAS0497).
3-Methyl-cis,cis-hexadienedioate => 4-Methylmuconolactone. 4-Methylmuconolactone <=> 3-Methyl-cis,cis-hexadienedioate (R05300, EC 5.5.1.1). Catalysed by muconate cycloisomerase: catB1 (BCAM0805), catB2 (BCAS0498).
3-Methyl-cis,cis-hexadienedioate <=> 3-Methylmuconolactone (R09229, EC 5.5.1.1). Catalysed by muconate cycloisomerase: catB1, catB2.
3-Chloro-2-methyldienelactone => 3-Chloro-2-methylmaleylacetate. 3-Chloro-2-methyldienelactone + H2O <=> 3-Chloro-2-methylmaleylacetate (R09220, EC 3.1.1.45). Catalysed by carboxymethylenebutenolidase: BCAM0906.
2-Chloro-5-methyl-cis-dienelactone => 2-Chloro-5-methylmaleylacetate. 2-Chloro-5-methyl-cis-dienelactone + H2O <=> 2-Chloro-5-methylmaleylacetate (R09222, EC 3.1.1.45). Catalysed by carboxymethylenebutenolidase: BCAM0906.
2-Chloro-5-methylmaleylacetate => 5-Methylmaleylacetate. 2-Chloro-5-methylmaleylacetate + NADH + H+ <=> 5-Methylmaleylacetate + NAD+ + Hydrochloric acid (R09223, EC 1.3.1.32). Catalysed by maleylacetate reductase: tftE (BCAL1340), macA (BCAM0470).
5-Methylmaleylacetate => 2-Methyl-3-oxoadipate. 5-Methylmaleylacetate + NADH + H+ <=> 2-Methyl-3-oxoadipate + NAD+ (R09224, EC 1.3.1.32). Catalysed by maleylacetate reductase: tftE, macA.
